Thiamine metabolism in [Eubacterium] sp. CAG:248 (metagenomic species pangenome msp_0161)
Subsystem of Gut microbiome atlas model msp_0161, a genome-scale metabolic model of [Eubacterium] sp. CAG:248 (metagenomic species pangenome msp_0161). It holds 10 reactions.
The model file names no subsystems; reactions are grouped by the subsystem or pathway that their identifiers have in BiGG, VMH, KEGG or MetaCyc, so a group may be only a fragment of its pathway.

- ATP + Toxopyrimidine -> ADP + 4-Amino-5-phosphomethyl-2-methylpyrimidine in the cytosol. ATP:4-amino-5-hydroxymethyl-2-methylpyrimidine 5-phosphotransferase (EC 2.7.1.49), no gene assigned.
- ATP + 4-Amino-5-phosphomethyl-2-methylpyrimidine <-> ADP + 4-Amino-2-methyl-5-diphosphomethylpyrimidine in the cytosol. ATP:4-amino-2-methyl-5-phosphomethylpyrimidine phosphotransferase (EC 2.7.4.7), no gene assigned.
- H+ + 4-Methyl-5--2-phosphoethyl-thiazole + 4-Amino-2-methyl-5-diphosphomethylpyrimidine <-> PPi + Thiamine phosphate in the cytosol. 2-Methyl-4-amino-5-hydroxymethylpyrimidine-diphosphate:4-methyl-5- (EC 2.5.1.3), no gene assigned.
- H2O + Thiamine phosphate -> Phosphate + H+ + Thiamin in the cytosol. thiamin phosphatase, extracellular (EC 3.1.3.-, 3.1.3.2), no gene assigned.
- ATP + Thiamin -> AMP + TPP in the cytosol. ATP:thiamin pyrophosphotransferase (EC 2.7.6.2), no gene assigned.
- H2O + TPP -> Phosphate + H+ + Thiamine phosphate in the cytosol. Thiamin diphosphate phosphohydrolase (EC 3.6.1.15), no gene assigned.
- ATP + TPP <-> ADP + Thiamin triphosphate in the cytosol. ATP:thiamin pyrophosphotransferase (EC 2.7.4.15, 2.7.6.2), no gene assigned.
- ATP + 4-Methyl-5--2-hydroxyethyl-thiazole -> ADP + 4-Methyl-5--2-phosphoethyl-thiazole in the cytosol. ATP:4-methyl-5-(2-hydroxyethyl)-thiazole 2-phosphotransferase (EC 2.7.1.50), no gene assigned.
- Pyruvate + H+ + Glyceraldehyde3-phosphate -> CO2 + 1-deoxy-D-xylulose5-phosphate in the cytosol. 1-Deoxy-D-xylulose-5-phosphate pyruvate-lyase (carboxylating) (EC 2.2.1.7), no gene assigned.
- L-Cysteine + C15811 <-> L-Alanine + C15812 in the cytosol. L-cysteine:[ThiI] sulfurtransferase (EC 2.8.1.7), no gene assigned.